Path2Models BMID000000140468: Biosynthesis of ansamycins
Organism: Shigella sonnei (strain Ss046)
1 reaction and 2 genes.
The model assigns no subsystems; reactions are grouped by the KEGG pathway of their KEGG reaction, so a group may be only a fragment of its pathway. Arrows are two-way because the pipeline did not curate directions.

1. sedoheptulose-7-phosphate:D-glyceraldehyde-3-phosphate glycolaldehydetransferase (MNXR60191_i), EC 2.2.1.-, 2.2.1.1
   sedoheptulose 7-phosphate(2-) + 1-deoxy-1-imino-D-erythrose 4-phosphate ⇌ 3-amino-3-deoxy-D-fructose 6-phosphate + D-ribose 5-phosphate  (intracellular)
   Genes: SSON_2545 or SSON_3089

Genes: SSON_2545, SSON_3089